BIFADO (epalanques/MSBHH): PPP
Organism: an organism or community that the file does not name
13 reactions and 13 genes.

reaction | equation | compartment | EC | gene rule | PMID
glucose 6-phosphate dehydrogenase | D-Glucose 6-phosphate_C6H13O9P + NADP+_C21H28N7O17P3 <=> H+ + NADPH_C21H30N7O17P3 + 6-phospho-D-glucono-1,5-lactone_C6H9O9P | cytosol | 1.1.1.49 | BIFADO_00994 and BIFADO_00993 | -
6-phosphogluconolactonase | H2O_H2O + 6-phospho-D-glucono-1,5-lactone_C6H9O9P => H+ + 6-Phospho-D-gluconate_C6H10O10P | cytosol | 3.1.1.31 | BIFADO_00992 | -
phosphogluconate dehydrogenase | NADP+_C21H28N7O17P3 + 6-Phospho-D-gluconate_C6H10O10P => CO2_CO2 + NADPH_C21H30N7O17P3 + D-Ribulose 5-phosphate_C5H11O8P | cytosol | 1.1.1.44 | BIFADO_00412 and BIFADO_00991 | -
ribose-5-phosphate isomerase | alpha-D-Ribose 5-phosphate_C5H11O8P <=> D-Ribulose 5-phosphate_C5H11O8P | cytosol | 5.3.1.6 | BIFADO_00616 | -
ribulose 5-phosphate 3-epimerase | D-Ribulose 5-phosphate_C5H11O8P <=> D-Xylulose 5-phosphate_C5H11O8P | cytosol | 5.1.3.1 | BIFADO_01207 | -
transketolase | alpha-D-Ribose 5-phosphate_C5H11O8P + D-Xylulose 5-phosphate_C5H11O8P <=> Glyceraldehyde 3-phosphate_C3H7O6P + Sedoheptulose 7-phosphate_C7H15O10P | cytosol | 2.2.1.1 | BIFADO_01156 | -
transaldolase | D-Fructose 6-phosphate_C6H13O9P + D-Erythrose 4-phosphate_C4H9O7P <=> Glyceraldehyde 3-phosphate_C3H7O6P + Sedoheptulose 7-phosphate_C7H15O10P | cytosol | 2.2.1.2 | BIFADO_01155 | -
transketolase | D-Erythrose 4-phosphate_C4H9O7P + D-Xylulose 5-phosphate_C5H11O8P <=> D-Fructose 6-phosphate_C6H13O9P + Glyceraldehyde 3-phosphate_C3H7O6P | cytosol | 2.2.1.1 | BIFADO_01156 | -
phosphoribosylpyrophosphate synthetase | ATP_C10H16N5O13P3 + alpha-D-Ribose 5-phosphate_C5H11O8P <=> H+ + 5-Phospho-alpha-D-ribose 1-diphosphate_C5H13O14P3 + AMP_C10H14N5O7P | cytosol | 2.7.6.1 | BIFADO_01734 and BIFADO_01898 | -
ribose 1-phosphokinase | ATP_C10H16N5O13P3 + alpha-D-Ribose 1-phosphate_C5H11O8P => ADP_C10H15N5O10P2 + H+ + D-Ribose 1,5-bisphosphate_C5H8O11P2 | cytosol | - | - | -
ribokinase | ADP_C10H15N5O10P2 + H+ + 2-Deoxy-D-ribose 5-phosphate_C5H11O7P <=> ATP_C10H16N5O13P3 + D-deoxy-D-ribose_C5H10O4 | cytosol | 2.7.1.15 | BIFADO_01736 | -
ribokinase | ATP_C10H16N5O13P3 + D-Ribose_C5H10O5 => ADP_C10H15N5O10P2 + H+ + alpha-D-Ribose 5-phosphate_C5H11O8P | cytosol | 2.7.1.15 | BIFADO_01736 | -
gluconokinase | ATP_C10H16N5O13P3 + D-Gluconate_C6H12O7 => ADP_C10H15N5O10P2 + H+ + 6-Phospho-D-gluconate_C6H10O10P | cytosol | 2.7.1.12 | BIFADO_00414 | -